Reactions with no subsystem in Bradyrhizobium sp. (strain BTAi1 / ATCC BAA-1182) (part 9 of 9)
Subsystem of Path2Models BMID000000141758, a genome-scale metabolic model of Bradyrhizobium sp. (strain BTAi1 / ATCC BAA-1182). It holds 1028 reactions and 1212 genes.

910. MNXR61591_i, EC 2.4.1.83
   H(+) + a dolichyl phosphate + GDP-alpha-D-mannose <-> GDP(2-) + a dolichyl β-D-mannosyl phosphate  (intracellular)
   Genes: MetaCyc_GJBR_5069_MONOMER

911. MNXR63988_i, EC 1.17.4.-
   H2O + dGDP + an oxidized NrdH glutaredoxin-like protein <-> GDP(2-) + a reduced NrdH glutaredoxin-like protein  (intracellular)

912. MNXR63987_i, EC 1.17.4.-
   H2O + dADP + an oxidized NrdH glutaredoxin-like protein <-> ADP + a reduced NrdH glutaredoxin-like protein  (intracellular)

913. MNXR62119_i, EC 1.17.4.-
   CDP + an oxidized NrdH glutaredoxin-like protein <-> H2O + dCDP + a reduced NrdH glutaredoxin-like protein  (intracellular)

914. MNXR63986_i, EC 1.17.4.-
   UDP + a reduced NrdH glutaredoxin-like protein <-> H2O + dUDP + an oxidized NrdH glutaredoxin-like protein  (intracellular)

915. MNXR55552_i, EC 2.7.6.5
   H(+) + guanosine 3',5'-bis(diphosphate) + AMP <-> ATP + GDP(2-)  (intracellular)
   Genes: MetaCyc_GJBR_4483_MONOMER

916. RXN-14063
   adenosylcobinamide + GTP <-> adenosylcobinamide phosphate(1-) + GDP(2-) + H(+)  (intracellular)

917. MNXR61609_i, EC 2.7.1.156
   H(+) + a purine diphosphate + adenosylcobinamide phosphate(1-) <-> a purine triphosphate + adenosylcobinamide  (intracellular)
   Genes: MetaCyc_GJBR_2985_MONOMER

918. MNXR61842_i, EC 6.3.1.10
   H(+) + adenosylcobinamide + ADP + phosphate <-> 1-amino-propan-2-ol + ATP + adenosylcobyrate  (intracellular)
   Genes: MetaCyc_GJBR_2982_MONOMER

919. benzoyl-CoA:benzyl alcohol O-benzoyltransferase, EC 2.3.1.196
   CoA + benzyl benzoate <-> benzoyl-CoA + benzyl alcohol  (intracellular)

920. MNXR9766_i, EC 3.1.2.23
   H2O + benzoyl-CoA <-> H(+) + CoA + benzoate  (intracellular)

921. MNXR21353_i
   H2O + benzyl benzoate <-> H(+) + benzoate + benzyl alcohol  (intracellular)

922. MNXR22022_i, EC 3.1.1.1
   H2O + benzyl-6-hydroxy-2-cyclohexene-on-oyl <-> H(+) + benzyl alcohol + 6-hydroxy-2-cyclohexen-one-carboxylate  (intracellular)
   Genes: MetaCyc_GJBR_1639_MONOMER or MetaCyc_GJBR_6916_MONOMER or MetaCyc_GJBR_2393_MONOMER

923. MNXR22021_i, EC 3.1.1.1
   H2O + salicyl-6-hydroxy-2-cyclohexene-on-oyl <-> H(+) + salicyl alcohol + 6-hydroxy-2-cyclohexen-one-carboxylate  (intracellular)
   Genes: MetaCyc_GJBR_1639_MONOMER or MetaCyc_GJBR_6916_MONOMER or MetaCyc_GJBR_2393_MONOMER

924. MNXR19895_i, EC 3.4.21.68, 3.4.21.73
   a plasmin <-> a plasminogen  (intracellular)
   Genes: MetaCyc_GJBR_1375_MONOMER

925. MNXR62348_i, EC 3.4.16.4
   a peptidoglycan dimer (meso-diaminopimelate containing) + 2 H2O <-> a peptidoglycan with D,D cross-links (meso-diaminopimelate containing) + 2 D-alanine zwitterion + Undecaprenyl diphosphate  (intracellular)
   Genes: MetaCyc_GJBR_916_MONOMER or MetaCyc_GJBR_3922_MONOMER or MetaCyc_GJBR_4571_MONOMER or MetaCyc_GJBR_4954_MONOMER

926. MNXR62278_i, EC 3.4.16.4
   H(+) + a peptidoglycan with D,D cross-link (S. aureus) + 4 D-alanine zwitterion + Undecaprenyl diphosphate <-> 2 a peptidoglycan dimer (S. aureus) + 3 H2O  (intracellular)
   Genes: MetaCyc_GJBR_916_MONOMER or MetaCyc_GJBR_3922_MONOMER or MetaCyc_GJBR_4571_MONOMER or MetaCyc_GJBR_4954_MONOMER

927. MNXR62347_i, EC 2.4.1.129
   H(+) + a peptidoglycan dimer (S. aureus) + Undecaprenyl diphosphate <-> 2 undecaprenyldiphospho-N-acetyl-(N-acetylglucosaminyl)muramoyl-L-alanyl-D-isoglutaminyl-(glycyl)5-L-lysyl-D-alanyl-D-alanine  (intracellular)
   Genes: MetaCyc_GJBR_2905_MONOMER or MetaCyc_GJBR_3736_MONOMER or MetaCyc_GJBR_5920_MONOMER or MetaCyc_GJBR_7342_MONOMER

928. MNXR19851_i, EC 3.4.16.4
   D-alanine zwitterion + a N-acetylglucosamine--N-acetylmuramyl-(tetrapeptide) pyrophosphoryl-undecaprenol <-> a lipid II + H2O  (intracellular)
   Genes: MetaCyc_GJBR_916_MONOMER or MetaCyc_GJBR_3922_MONOMER or MetaCyc_GJBR_4571_MONOMER or MetaCyc_GJBR_4954_MONOMER

929. MNXR62358_i, EC 3.4.16.4
   H(+) + a peptidoglycan with D,D cross-link (E. faecium) + 4 D-alanine zwitterion + Undecaprenyl diphosphate <-> 2 a peptidoglycan dimer (E. faeciums) + 3 H2O  (intracellular)
   Genes: MetaCyc_GJBR_916_MONOMER or MetaCyc_GJBR_3922_MONOMER or MetaCyc_GJBR_4571_MONOMER or MetaCyc_GJBR_4954_MONOMER

930. MNXR62357_i, EC 2.4.1.129
   H(+) + a peptidoglycan dimer (E. faeciums) + Undecaprenyl diphosphate <-> 2 N-acetylmuramoyl-L-alanyl-D-isoglutaminyl-N-(β-D-asparaginyl)-L-lysyl-D-alanyl-D-alanine-diphosphoundecaprenyl-N-acetylglucosamine  (intracellular)
   Genes: MetaCyc_GJBR_2905_MONOMER or MetaCyc_GJBR_3736_MONOMER or MetaCyc_GJBR_5920_MONOMER or MetaCyc_GJBR_7342_MONOMER

931. UDP-N-acetylmuramoyl-L-alanyl-D-glutamyl-6-carboxy-L-lysyl-D-alanyl-D-alanine carboxypeptidase, EC 3.4.17.8
   D-alanine zwitterion + UDP-N-acetylmuramoyl-L-alanyl-D-glutamyl-meso-2,6-diaminoheptanedioate-D-alanine(4-) <-> UDP-N-acetylmuramoyl-L-alanyl-D-glutamyl-6-carboxy-L-lysyl-D-alanyl-D-alanine + H2O  (intracellular)
   Genes: MetaCyc_GJBR_916_MONOMER

932. MNXR35070_i, EC 3.4.17.14
   D-alanine zwitterion + UDP-N-acetylmuramoyl-L-alanyl-γ-D-glutamyl-L-lysyl-D-alanine <-> UDP-N-acetylmuramoyl-L-alanyl-gamma-D-glutamyl-L-lysyl-D-alanyl-D-alanine(3-) + H2O  (intracellular)
   Genes: MetaCyc_GJBR_916_MONOMER

933. MNXR26369_i, EC 6.3.2.10
   H(+) + UDP-N-acetylmuramoyl-L-alanyl-gamma-D-glutamyl-L-lysyl-D-alanyl-D-alanine(3-) + ADP + phosphate <-> ATP + D-alanyl-D-alanine + UDP-N-acetylmuramoyl-L-alanyl-D-gamma-glutamyl-L-lysine(3-)  (intracellular)
   Genes: MetaCyc_GJBR_5918_MONOMER

934. MNXR21182_i
   4 H2O + 2 a peptidoglycan dimer (mycobacteria) <-> H(+) + a peptidoglycan with D,D cross-links (mycobacteria) + 4 D-alanine zwitterion + ω, mono-trans,octa-cis-decaprenyl diphosphate  (intracellular)
   Genes: MetaCyc_GJBR_7342_MONOMER

935. MNXR21372_i, EC 2.4.1.-
   H(+) + ω, mono-trans,octa-cis-decaprenyl diphosphate + a peptidoglycan dimer (mycobacteria) <-> 2 N-acetylglucosamine--N-acetylmuramyl-(pentapeptide) pyrophosphoryl-decaprenol  (intracellular)
   Genes: MetaCyc_GJBR_7342_MONOMER

936. MNXR21181_i
   4 H2O + 2 a peptidoglycan dimer (mycobacteria) <-> H(+) + a peptidoglycan with L,D cross-links (mycobacteria) + 4 D-alanine zwitterion + ω, mono-trans,octa-cis-decaprenyl diphosphate  (intracellular)

937. MNXR61525_i, EC 2.4.1.129
   undecaprenyldiphosphonato-N-acetyl-(N-acetylglucosaminyl)muramoyl-L-alanyl-gamma-D-glutamyl-L-lysyl-D-alanyl-D-alanine + peptidoglycan <-> peptidoglycan + Undecaprenyl diphosphate  (intracellular)
   Genes: MetaCyc_GJBR_2905_MONOMER or MetaCyc_GJBR_3736_MONOMER or MetaCyc_GJBR_5920_MONOMER or MetaCyc_GJBR_7342_MONOMER

938. MNXR62355_i, EC 2.4.1.129
   H(+) + a peptidoglycan dimer (tetrapeptide) + Undecaprenyl diphosphate <-> 2 N-acetylmuramoyl-L-alanyl-D-isoglutaminyl-N-(β-D-asparaginyl)-L-lysyl-D-alanine-diphosphoundecaprenyl-N-acetylglucosamine  (intracellular)
   Genes: MetaCyc_GJBR_2905_MONOMER or MetaCyc_GJBR_3736_MONOMER or MetaCyc_GJBR_5920_MONOMER or MetaCyc_GJBR_7342_MONOMER

939. MNXR63920_i, EC 2.4.1.129
   H(+) + a peptidoglycan dimer (meso-diaminopimelate containing) + Undecaprenyl diphosphate <-> 2 N-acetylmuramoyl-L-alanyl-D-glutamyl-meso-2,6-diaminopimelyl-D-alanyl-D-alanine-diphosphoundecaprenyl-N-acetylglucosamine  (intracellular)
   Genes: MetaCyc_GJBR_7310_MONOMER or MetaCyc_GJBR_2905_MONOMER or MetaCyc_GJBR_3736_MONOMER or MetaCyc_GJBR_5920_MONOMER or MetaCyc_GJBR_7342_MONOMER

940. MNXR37688_i, EC 6.2.1.26
   ADP + phosphate + 4-(2'-carboxyphenyl)-4-oxobutyryl-CoA <-> CoA + 2-succinatobenzoate + ATP  (intracellular)
   Genes: MetaCyc_GJBR_219_MONOMER or MetaCyc_GJBR_637_MONOMER or MetaCyc_GJBR_644_MONOMER or MetaCyc_GJBR_3080_MONOMER or MetaCyc_GJBR_3100_MONOMER or MetaCyc_GJBR_3413_MONOMER or MetaCyc_GJBR_3598_MONOMER or MetaCyc_GJBR_6806_MONOMER

941. MNXR24544_i, EC 2.3.1.-
   a (R)-3-hydroxylignoceroyl-[acp] <-> a trans-tetracos-2-enoyl-[acp] + H2O  (intracellular)

942. (2S)-2-Methylacyl-CoA 2-epimerase, EC 5.1.99.4
   (2R)-2-methylacyl-CoA <-> (2S)-2-methylacyl-CoA  (intracellular)
   Genes: MetaCyc_GJBR_550_MONOMER or MetaCyc_GJBR_4892_MONOMER

943. MNXR24494_i, EC 2.3.1.-
   a (R)-3-hydroxyarachidoyl-[acp] <-> a trans-eicos-2-enoyl-[acp] + H2O  (intracellular)

944. D-arabinose-5-phosphate aldose-ketose-isomerase, EC 5.3.1.13
   D-arabinose 5-phosphate <-> D-ribulose 5-phosphate(2-)  (intracellular)
   Genes: MetaCyc_GJBR_1311_MONOMER

945. MNXR4586_i, EC 2.7.1.16, 2.7.1.47
   H(+) + D-ribulose 5-phosphate(2-) + ADP <-> ATP + D-ribulose  (intracellular)

946. MNXR24194_i, EC 5.99.1.-
   a DNA segment <-> a DNA segment in reverse orientation  (intracellular)
   Genes: MetaCyc_GJBR_1342_MONOMER or MetaCyc_GJBR_1403_MONOMER or MetaCyc_GJBR_1520_MONOMER or MetaCyc_GJBR_2969_MONOMER or MetaCyc_GJBR_3288_MONOMER or MetaCyc_GJBR_5213_MONOMER

947. MNXR20037_i, EC 5.3.3.14
   a cis-Δ3-decenoyl-[acp] <-> a trans-Δ2-decenoyl-[acp]  (intracellular)

948. MNXR61929_i, EC 4.1.99.3
   cyclobutadipyrimidine <-> DNA-Adjacent-Pyrimidines  (intracellular)
   Genes: MetaCyc_GJBR_4722_MONOMER

949. MNXR24228_i, EC 3.5.1.28
   GlcNAc-1,6-anhMurNAc-L-Ala-γ-D-Glu-DAP-D-Ala + H2O <-> N-acetyl-β-D-glucosamine(anhydrous)-N-acetylmuramate + L-alanyl-gamma-D-glutamyl-meso-diaminopimelate-D-alanine  (intracellular)
   Genes: MetaCyc_GJBR_4017_MONOMER

950. MNXR63890_i, EC 3.2.1.52
   N-acetyl-beta-D-glucosamine + 1,6-anhydro-N-acetyl-beta-muramate <-> N-acetyl-β-D-glucosamine(anhydrous)-N-acetylmuramate + H2O  (intracellular)
   Genes: MetaCyc_GJBR_4129_MONOMER or MetaCyc_GJBR_4219_MONOMER

951. MNXR37825_i
   H(+) + H2O + ATP + chlorophyllide a <-> 3-vinyl-bacteriochlorophyllide a + ADP + phosphate  (intracellular)
   Genes: MetaCyc_GJBR_6172_MONOMER

952. MNXR23458_i
   2-desacetyl-2-hydroxyethyl bacteriochlorophyllide a, <-> 3-vinyl-bacteriochlorophyllide a + H2O  (intracellular)

953. MNXR23451_i
   2 H(+) + 3-hydroxyethylchlorophyllide a <-> 2-desacetyl-2-hydroxyethyl bacteriochlorophyllide a,  (intracellular)
   Genes: MetaCyc_GJBR_6172_MONOMER

954. MNXR23452_i
   2 H(+) + bacteriochlorophyllide a <-> 2-desacetyl-2-hydroxyethyl bacteriochlorophyllide a,  (intracellular)
   Genes: MetaCyc_GJBR_6173_MONOMER

955. beta-Lactamhydrolase, EC 3.5.2.6
   beta-lactam + H2O <-> a substituted β-amino acid  (intracellular)
   Genes: MetaCyc_GJBR_33_MONOMER or MetaCyc_GJBR_2346_MONOMER or MetaCyc_GJBR_2675_MONOMER or MetaCyc_GJBR_2952_MONOMER or MetaCyc_GJBR_5155_MONOMER or MetaCyc_GJBR_5202_MONOMER or MetaCyc_GJBR_5791_MONOMER or MetaCyc_GJBR_544_MONOMER or MetaCyc_GJBR_2375_MONOMER or MetaCyc_GJBR_4235_MONOMER or MetaCyc_GJBR_4813_MONOMER or MetaCyc_GJBR_6649_MONOMER

956. MNXR61838_i, EC 5.99.1.3
   ATP + double-stranded DNA <-> a negatively supercoiled DNA + ADP + phosphate  (intracellular)
   Genes: MetaCyc_GJBR_8_MONOMER or MetaCyc_GJBR_3801_MONOMER or MetaCyc_GJBR_4173_MONOMER or MetaCyc_GJBR_4463_MONOMER

957. MNXR20040_i, EC 5.99.1.2
   a negatively supercoiled DNA <-> a relaxed DNA  (intracellular)
   Genes: MetaCyc_GJBR_4528_MONOMER

958. MNXR32942_i, EC 5.3.1.5
   aldehydo-D-xylose <-> D-xylulose  (intracellular)
   Genes: MetaCyc_GJBR_2584_MONOMER

959. MNXR5372_i, EC 2.7.1.17
   H(+) + D-xylulose 5-phosphate(2-) + ADP <-> ATP + D-xylulose  (intracellular)
   Genes: MetaCyc_GJBR_2583_MONOMER or MetaCyc_GJBR_6433_MONOMER

960. MNXR24190_i, EC 6.5.1.-
   a 3' half-tRNA molecule with a hydroxyl on its 5' end <-> a ligated tRNA  (intracellular)
   Genes: MetaCyc_GJBR_377_MONOMER

961. MNXR24206_i, EC 2.7.7.-
   an insertion sequence element IS30 <-> an insertion sequence IS30 with integrated transposon  (intracellular)
   Genes: MetaCyc_GJBR_7562_MONOMER or MetaCyc_GJBR_7637_MONOMER or MetaCyc_GJBR_7680_MONOMER or MetaCyc_GJBR_7782_MONOMER or MetaCyc_GJBR_5_MONOMER or MetaCyc_GJBR_6_MONOMER or MetaCyc_GJBR_425_MONOMER or MetaCyc_GJBR_426_MONOMER or MetaCyc_GJBR_427_MONOMER or MetaCyc_GJBR_428_MONOMER or MetaCyc_GJBR_429_MONOMER or MetaCyc_GJBR_430_MONOMER or MetaCyc_GJBR_466_MONOMER or MetaCyc_GJBR_467_MONOMER or MetaCyc_GJBR_468_MONOMER or MetaCyc_GJBR_570_MONOMER or MetaCyc_GJBR_583_MONOMER or MetaCyc_GJBR_585_MONOMER or MetaCyc_GJBR_708_MONOMER or MetaCyc_GJBR_755_MONOMER or MetaCyc_GJBR_1178_MONOMER or MetaCyc_GJBR_1189_MONOMER or MetaCyc_GJBR_1350_MONOMER or MetaCyc_GJBR_1396_MONOMER or MetaCyc_GJBR_1401_MONOMER or MetaCyc_GJBR_1406_MONOMER or MetaCyc_GJBR_1472_MONOMER or MetaCyc_GJBR_1473_MONOMER or MetaCyc_GJBR_1474_MONOMER or MetaCyc_GJBR_1494_MONOMER or MetaCyc_GJBR_1506_MONOMER or MetaCyc_GJBR_1517_MONOMER or MetaCyc_GJBR_1522_MONOMER or MetaCyc_GJBR_2533_MONOMER or MetaCyc_GJBR_2534_MONOMER or MetaCyc_GJBR_2670_MONOMER or MetaCyc_GJBR_2671_MONOMER or MetaCyc_GJBR_2747_MONOMER or MetaCyc_GJBR_2780_MONOMER or MetaCyc_GJBR_3167_MONOMER or MetaCyc_GJBR_3283_MONOMER or MetaCyc_GJBR_3425_MONOMER or MetaCyc_GJBR_3593_MONOMER or MetaCyc_GJBR_3730_MONOMER or MetaCyc_GJBR_4001_MONOMER or MetaCyc_GJBR_4152_MONOMER or MetaCyc_GJBR_4153_MONOMER or MetaCyc_GJBR_4767_MONOMER or MetaCyc_GJBR_4770_MONOMER or MetaCyc_GJBR_4884_MONOMER or MetaCyc_GJBR_4891_MONOMER or MetaCyc_GJBR_5082_MONOMER or MetaCyc_GJBR_5448_MONOMER or MetaCyc_GJBR_5720_MONOMER or MetaCyc_GJBR_6072_MONOMER or MetaCyc_GJBR_6101_MONOMER or MetaCyc_GJBR_6103_MONOMER or MetaCyc_GJBR_6450_MONOMER or MetaCyc_GJBR_6535_MONOMER or MetaCyc_GJBR_6637_MONOMER or MetaCyc_GJBR_6783_MONOMER or MetaCyc_GJBR_6866_MONOMER or MetaCyc_GJBR_6932_MONOMER or MetaCyc_GJBR_6963_MONOMER or MetaCyc_GJBR_6986_MONOMER or MetaCyc_GJBR_7006_MONOMER or MetaCyc_GJBR_7019_MONOMER or MetaCyc_GJBR_7439_MONOMER or MetaCyc_GJBR_7440_MONOMER or MetaCyc_GJBR_7491_MONOMER or MetaCyc_GJBR_7493_MONOMER or MetaCyc_GJBR_7494_MONOMER or MetaCyc_GJBR_7495_MONOMER

962. MNXR2316_i, EC 6.3.3.2
   (6R)-5,10-methenyltetrahydrofolate + ADP + phosphate <-> (6S)-5-formyltetrahydrofolate(2-) + ATP  (intracellular)
   Genes: MetaCyc_GJBR_6632_MONOMER

963. MNXR19655_i, EC 3.1.22.4
   DNA combined with exogenous DNA to form a recombinational junction <-> resolution of recombinational junction formation of two intact strands  (intracellular)
   Genes: MetaCyc_GJBR_6624_MONOMER or MetaCyc_GJBR_6627_MONOMER

964. MNXR24217_i, EC 3.2.1.-
   a peptidoglycan polymer <-> a peptidoglycan polymer with GlcNAc end + a peptidoglycan polymer with 1,6-anhydromuropeptide end  (intracellular)
   Genes: MetaCyc_GJBR_6125_MONOMER or MetaCyc_GJBR_7136_MONOMER or MetaCyc_GJBR_7423_MONOMER

965. MNXR63871_i
   ADP + single-stranded DNA + phosphate <-> a supercoiled duplex DNA + ATP  (intracellular)
   Genes: MetaCyc_GJBR_572_MONOMER or MetaCyc_GJBR_768_MONOMER or MetaCyc_GJBR_1412_MONOMER or MetaCyc_GJBR_3173_MONOMER or MetaCyc_GJBR_3633_MONOMER or MetaCyc_GJBR_3976_MONOMER or MetaCyc_GJBR_6642_MONOMER or MetaCyc_GJBR_7116_MONOMER or MetaCyc_GJBR_7404_MONOMER

966. MNXR20028_i, EC 4.2.99.18
   a 3'-terminal unsaturated sugar + a 5'-phosphopolynucleotide <-> a DNA containing abasic site  (intracellular)
   Genes: MetaCyc_GJBR_194_MONOMER

967. MNXR24138_i, EC 4.2.99.18
   a DNA containing a apyrimidinic site <-> a damaged DNA pyrimidine  (intracellular)
   Genes: MetaCyc_GJBR_194_MONOMER

968. MNXR19561_i, EC 2.7.10.1, 2.7.10.2
   H(+) + ADP + a protein-L-tyrosine phosphate <-> ATP + a [protein]-L-tyrosine  (intracellular)
   Genes: MetaCyc_GJBR_4887_MONOMER or MetaCyc_GJBR_996_MONOMER

969. MNXR20666_i, EC 3.1.3.48
   H2O + a protein-L-tyrosine phosphate <-> a [protein]-L-tyrosine + phosphate  (intracellular)
   Genes: MetaCyc_GJBR_863_MONOMER or MetaCyc_GJBR_4120_MONOMER

970. UDP-N-acetyl-D-mannosamine:N-acetyl-beta-D-glucosaminyldiphosphoundecaprenol beta-1,4-N-acetylmannosaminyltransferase, EC 2.4.1.187
   H(+) + UDP + N-acetyl-beta-D-mannosaminyl-(1->4)-N-acetyl-D-glucosaminyl undecaprenyl diphosphate <-> N-acetyl-D-glucosaminyldiphospho-ditrans,octacis-undecaprenol + UDP-N-acetyl-alpha-D-mannosamine  (intracellular)
   Genes: MetaCyc_GJBR_973_MONOMER

971. MNXR11688_i, EC 4.2.1.84
   H2O + 3-cyanopyridine <-> nicotinamide  (intracellular)
   Genes: MetaCyc_GJBR_3903_MONOMER or MetaCyc_GJBR_3904_MONOMER

972. Aliphatic amide hydro-lyase, EC 4.2.1.84
   H2O + a nitrile <-> fatty amide  (intracellular)
   Genes: MetaCyc_GJBR_3903_MONOMER or MetaCyc_GJBR_3904_MONOMER

973. ATP:1,6-anhydro-N-acetylmuramate 6-phosphotransferase, EC 2.7.1.170
   H2O + 1,6-anhydro-N-acetyl-beta-muramate + ATP <-> H(+) + N-acetyl-beta-muramate 6-phosphate + ADP  (intracellular)
   Genes: MetaCyc_GJBR_3783_MONOMER

974. MNXR61477_i, EC 3.8.1.10, 3.8.1.2
   H2O + an (S)-2-haloacid <-> (R)-2-hydroxyacid + halide  (intracellular)
   Genes: MetaCyc_GJBR_43_MONOMER or MetaCyc_GJBR_1718_MONOMER or MetaCyc_GJBR_1838_MONOMER or MetaCyc_GJBR_4085_MONOMER or MetaCyc_GJBR_4284_MONOMER or MetaCyc_GJBR_1583_MONOMER or MetaCyc_GJBR_3818_MONOMER

975. MNXR62122_i, EC 2.7.1.16
   H(+) + L-xylulose 5-phosphate(2-) + ADP <-> L(or D)-ribulose + ATP  (intracellular)
   Genes: MetaCyc_GJBR_884_MONOMER

976. MNXR5448_i, EC 2.7.1.16
   H(+) + ADP + L-ribulose 5-phosphate(2-) <-> ATP + L-ribulose  (intracellular)

977. MNXR5440_i, EC 5.3.1.4
   L-ribulose <-> L-arabinopyranose  (intracellular)

978. MNXR10991_i, EC 3.5.2.2
   H(+) + N-carbamoylglycine <-> hydantoin + H2O  (intracellular)
   Genes: MetaCyc_GJBR_2310_MONOMER or MetaCyc_GJBR_2021_MONOMER or MetaCyc_GJBR_5771_MONOMER or MetaCyc_GJBR_6276_MONOMER

979. D-5-monosubstituted-hydantoin racemase, EC 5.1.99.5
   a D-5-monosubstituted hydantoin <-> an L-5-monosubstituted hydantoin  (intracellular)
   Genes: MetaCyc_GJBR_2020_MONOMER or MetaCyc_GJBR_3594_MONOMER or MetaCyc_GJBR_6904_MONOMER

980. MNXR63743_i
   L-5-benzyl-hydantoin <-> D-5-benzyl-hydantoin  (intracellular)
   Genes: MetaCyc_GJBR_2020_MONOMER or MetaCyc_GJBR_3594_MONOMER or MetaCyc_GJBR_6904_MONOMER

981. MNXR24195_i, EC 1.-.-.-
   2 H(+) + N-ethylmaleimide <-> N-ethylsuccinimide  (intracellular)
   Genes: MetaCyc_GJBR_2144_MONOMER

982. MNXR62032_i, EC 5.1.99.1
   (S)-methylmalonyl-CoA <-> (R)-methylmalonyl-CoA  (intracellular)
   Genes: MetaCyc_GJBR_4338_MONOMER

983. MNXR62102_i, EC 2.5.1.17
   ATP + cob(I)yrinate a,c-diamide <-> adenosylcob(III)yrinate a,c-diamide + triphosphate(4-)  (intracellular)
   Genes: MetaCyc_GJBR_1096_MONOMER or MetaCyc_GJBR_2984_MONOMER

984. MNXR24216_i, EC 3.2.2.20
   3-methyladenine + a DNA containing a purinic site <-> a DNA with alkylated adenine + H2O  (intracellular)
   Genes: MetaCyc_GJBR_2270_MONOMER

985. MNXR24434_i, EC 3.1.3.12
   trehalose-trans-methoxy-mono-mycolate + phosphate <-> 6-O-trans-methoxy-mycolyl-trehalose-6-phosphate + H2O  (intracellular)
   Genes: MetaCyc_GJBR_556_MONOMER

986. MNXR24433_i, EC 3.1.3.12
   trehalose-cis-methoxy-mono-mycolate + phosphate <-> 6-O-cis-methoxy-mycolyl-trehalose-6-phosphate + H2O  (intracellular)
   Genes: MetaCyc_GJBR_556_MONOMER

987. MNXR24436_i, EC 3.1.3.12
   trehalose-trans-keto-mono-mycolate + phosphate <-> 6-O-trans-keto-mycolyl-trehalose-6-phosphate + H2O  (intracellular)
   Genes: MetaCyc_GJBR_556_MONOMER

988. MNXR24432_i, EC 3.1.3.12
   alpha,alpha'-trehalose 6-mycolate + phosphate <-> 6-O-mycolyl-trehalose-6-phosphate + H2O  (intracellular)
   Genes: MetaCyc_GJBR_556_MONOMER

989. MNXR63873_i, EC 2.7.7.-
   single-stranded DNA <-> a short RNA Segment  (intracellular)
   Genes: MetaCyc_GJBR_6337_MONOMER or MetaCyc_GJBR_6495_MONOMER

990. MNXR24435_i, EC 3.1.3.12
   trehalose-cis-keto-mono-mycolate + phosphate <-> 6-O-cis-keto-mycolyl-trehalose-6-phosphate + H2O  (intracellular)
   Genes: MetaCyc_GJBR_556_MONOMER

991. MNXR9193_i, EC 5.4.99.28
   a tRNA pseudouridine32 <-> a tRNA uridine32  (intracellular)
   Genes: MetaCyc_GJBR_6479_MONOMER

992. MNXR9197_i, EC 5.4.99.20
   a 23S rRNA pseudouridine2457 <-> a 23S rRNA uridine2457  (intracellular)
   Genes: MetaCyc_GJBR_6479_MONOMER

993. MNXR24096_i, EC 1.14.13.105
   H(+) + 3-isopropenyl-6-oxoheptanoate <-> 7-hydroxy-4-isopropenyl-7-methyloxepan-2-one  (intracellular)

994. MNXR9199_i, EC 5.4.99.22
   a pseudouridine2605 in 23S rRNA <-> a 23S rRNA uridine2605  (intracellular)
   Genes: MetaCyc_GJBR_6479_MONOMER

995. MNXR20792_i
   (S)-4,5-dihydroxypentane-2,3-dione <-> (2S,4S)-2-methyl-2,4-dihydroxydihydrofuran-3-one  (intracellular)

996. MNXR20794_i
   H2O + (2S,4S)-2-methyl-2,4-dihydroxydihydrofuran-3-one <-> (2S,4S)-2-methyl-2,3,3,4-tetrahydroxytetrahydrofuran  (intracellular)

997. MNXR11325_i, EC 2.7.8.26
   H(+) + GMP(3-) + adenosylcobalamin 5'-phosphate <-> adenosylcobinamide-GDP + alpha-ribazole 5'-phosphate(2-)  (intracellular)
   Genes: MetaCyc_GJBR_2980_MONOMER

998. MNXR21745_i, EC 5.4.99.24
   a 23S rRNA pseudouridine955/2504/2580 <-> a 23S rRNA uridine955/2504/2580  (intracellular)
   Genes: MetaCyc_GJBR_4819_MONOMER or MetaCyc_GJBR_6479_MONOMER

999. MNXR49336_i, EC 5.2.1.8
   peptidylproline (ω = 180) <-> peptidylproline (ω = 0)  (intracellular)
   Genes: MetaCyc_GJBR_2106_MONOMER or MetaCyc_GJBR_4169_MONOMER or MetaCyc_GJBR_4170_MONOMER or MetaCyc_GJBR_4277_MONOMER or MetaCyc_GJBR_7280_MONOMER

1000. MNXR9198_i, EC 5.4.99.21
   a 23S rRNA pseudouridine2604 <-> a uridine2604 in 23S rRNA  (intracellular)
   Genes: MetaCyc_GJBR_6479_MONOMER

1001. MNXR9339_i, EC 3.1.3.73
   H2O + adenosylcobalamin 5'-phosphate <-> adenosylcobalamin + phosphate  (intracellular)
   Genes: MetaCyc_GJBR_2979_MONOMER

1002. MNXR21744_i, EC 5.4.99.23
   a 23S rRNA pseudouridine1911/1915/1917 <-> a 23S rRNA uridine1911/1915/1917  (intracellular)
   Genes: MetaCyc_GJBR_6479_MONOMER

1003. MNXR62124_i
   (S)-4,5-dihydroxypentane-2,3-dione <-> (2R,4S)-2-methyl-2,4-dihydroxydihydrofuran-3-one  (intracellular)

1004. MNXR62125_i
   H2O + (2R,4S)-2-methyl-2,4-dihydroxydihydrofuran-3-one <-> (2R,4S)-2-methyltetrahydrofuran-2,3,3,4-tetrol  (intracellular)

1005. MNXR63002_i
   2-Hydroxy-2,4-pentadienoate <-> (3Z)-2-oxopent-3-enoate  (intracellular)

1006. MNXR22398_i
   2,3-diketogulonate <-> 2-carboxy-L-xylonolactone  (intracellular)

1007. MNXR22399_i
   H2O + 2-carboxy-L-xylonolactone <-> H(+) + 2-carboxy-L-threo-pentonate  (intracellular)

1008. MNXR22400_i
   cyclic- 3,4-O-oxalyl-L-threonate <-> cyclic-2,3-O-oxalyl-L-threonate  (intracellular)

1009. N-(6-aminohexanoyl)-6-aminohexanoate amidohydrolase, EC 3.5.1.46
   H2O + N-(6-aminohexanoyl)-6-aminohexanoic acid zwitterion <-> 2 6-aminohexanoic acid zwitterion  (intracellular)
   Genes: MetaCyc_GJBR_17_MONOMER or MetaCyc_GJBR_311_MONOMER or MetaCyc_GJBR_2303_MONOMER or MetaCyc_GJBR_4264_MONOMER

1010. MNXR61653_i, EC 3.1.26.11
   H2O + a tRNA precursor <-> mature tRNA + a single-stranded oligoribonucleotide  (intracellular)
   Genes: MetaCyc_GJBR_2575_MONOMER or MetaCyc_GJBR_3566_MONOMER

1011. MNXR1986_i, EC 3.1.2.2, 3.1.2.20
   H2O + myristoyl-CoA(4-) <-> H(+) + CoA + myristate  (intracellular)
   Genes: MetaCyc_GJBR_289_MONOMER

1012. MNXR62226_i, EC 4.1.2.25
   glycolaldehyde + 2-amino-6-(hydroxymethyl)-7,8-dihydropteridin-4-ol <-> 7,8-dihydromonapterin  (intracellular)
   Genes: MetaCyc_GJBR_2876_MONOMER

1013. MNXR1985_i, EC 2.3.1.16, 3.1.2.2, 3.1.2.20
   H2O + lauroyl-CoA(4-) <-> H(+) + CoA + laurate  (intracellular)

1014. RXN-14006
   S-methyl-5-thio-D-ribulose 1-phosphate(2-) <-> 1-methylthio-xylulose 5-phosphate: C6H11O7PS  (intracellular)

1015. MNXR56429_i, EC 3.1.3.3
   H(+) + serine zwitterion + phosphate <-> H(+) + O-phosphonatooxyserine(2-) + H2O  (intracellular)
   Genes: MetaCyc_GJBR_5832_MONOMER

1016. MNXR22956_i, EC 4.2.1.17
   a cis-2-enoyl-CoA + H2O <-> a (3R)-3-hydroxyacyl-CoA  (intracellular)
   Genes: MetaCyc_GJBR_717_MONOMER or MetaCyc_GJBR_1716_MONOMER or MetaCyc_GJBR_2377_MONOMER or MetaCyc_GJBR_2504_MONOMER or MetaCyc_GJBR_2510_MONOMER or MetaCyc_GJBR_2553_MONOMER or MetaCyc_GJBR_2667_MONOMER or MetaCyc_GJBR_2694_MONOMER or MetaCyc_GJBR_2775_MONOMER or MetaCyc_GJBR_2778_MONOMER or MetaCyc_GJBR_2783_MONOMER or MetaCyc_GJBR_2857_MONOMER or MetaCyc_GJBR_3407_MONOMER or MetaCyc_GJBR_3411_MONOMER or MetaCyc_GJBR_4388_MONOMER or MetaCyc_GJBR_4875_MONOMER or MetaCyc_GJBR_5039_MONOMER or MetaCyc_GJBR_5478_MONOMER or MetaCyc_GJBR_5487_MONOMER or MetaCyc_GJBR_6368_MONOMER or MetaCyc_GJBR_6807_MONOMER or MetaCyc_GJBR_6824_MONOMER or MetaCyc_GJBR_6833_MONOMER or MetaCyc_GJBR_7230_MONOMER or MetaCyc_GJBR_7232_MONOMER

1017. MNXR62415_i, EC 3.2.1.52
   H2O + an N-acetyl-D-galactosalaminyl-[glycoprotein] <-> Polysaccharide + N-acetyl-beta-D-galactosamine  (intracellular)
   Genes: MetaCyc_GJBR_4129_MONOMER or MetaCyc_GJBR_4219_MONOMER

1018. 4-hydroxy-3-methoxycinnamoyl-sugar hydrolase, EC 3.1.1.73
   2 H(+) + Polysaccharide + ferulate <-> feruloyl-polysaccharide + H2O  (intracellular)
   Genes: MetaCyc_GJBR_2581_MONOMER or MetaCyc_GJBR_3039_MONOMER or MetaCyc_GJBR_5073_MONOMER

1019. MNXR62645_i, EC 3.2.1.52
   H2O + beta-D-GlcpNAc-(1->4)-beta-D-GlcpNAc-(1->4)-beta-D-GlcpNAc <-> N-acetyl-D-glucosamine + N,N'-diacetylchitobiose  (intracellular)
   Genes: MetaCyc_GJBR_4129_MONOMER or MetaCyc_GJBR_4219_MONOMER

1020. BIOMASS_REACTION
   glycine + L-tyrosine zwitterion + L-aspartate(1-) + L-lysinium(1+) + L-threonine zwitterion + L-isoleucine zwitterion + L-leucine zwitterion + L-valine zwitterion + L-argininium(1+) + L-asparagine zwitterion + glutamate(1-) + L-glutamine zwitterion + L-proline + L-histidine zwitterion + L-alanine zwitterion + L-serine + L-cysteine zwitterion + L-methionine zwitterion + L-phenylalanine + L-tryptophan zwitterion + AMP + GMP(3-) + CMP + UMP(2-) + dAMP + dGMP(2-) + dCMP(2-) + dTMP + glycogen + ATP -> ADP + phosphate + biomass  (biomass)

1021. MNXR62024_i, EC 1.3.8.-
   H(+) + isobutyryl-CoA + FAD <-> H(+) + FADH2 + methylacrylyl-CoA  (intracellular)
   Genes: MetaCyc_GJBR_3410_MONOMER

1022. RXN-13775
   D-idonate: C6H11O7 <-> 2-dehydro-3-deoxy-D-galactonate + H2O  (intracellular)

1023. RXN-13772
   L-glucono-1,5-lactone: C6H10O6 + H2O <-> L-gluconate: C6H11O7 + H(+)  (intracellular)

1024. MNXR19827_i, EC 3.4.11.-, 3.4.11.2, 3.4.21.-
   polypeptide <-> 2 polypeptide  (intracellular)
   Genes: MetaCyc_GJBR_620_MONOMER or MetaCyc_GJBR_1065_MONOMER or MetaCyc_GJBR_2250_MONOMER or MetaCyc_GJBR_3592_MONOMER or MetaCyc_GJBR_4706_MONOMER or MetaCyc_GJBR_4823_MONOMER

1025. MNXR62052_i, EC 2.4.2.6
   a 2-deoxy-D-ribosyl-base + nucleobase <-> a 2-deoxy-D-ribosyl-base + nucleobase  (intracellular)
   Genes: MetaCyc_GJBR_2370_MONOMER

1026. MNXR20651_i, EC 2.7.4.1
   ATP + long chain polyphosphate <-> long chain polyphosphate + ADP  (intracellular)
   Genes: MetaCyc_GJBR_3673_MONOMER

1027. MNXR20341_i, EC 3.6.1.11
   H2O + long chain polyphosphate <-> long chain polyphosphate + phosphate  (intracellular)
   Genes: MetaCyc_GJBR_3427_MONOMER or MetaCyc_GJBR_3672_MONOMER

1028. MNXR20759_i, EC 5.3.2.5
   H(+) + 5-(methylsulfanyl)-2,3-dioxopentyl phosphate(2-) <-> 5-(methylsulfanyl)-2,3-dioxopentyl phosphate(2-)  (intracellular)
   Genes: MetaCyc_GJBR_2400_MONOMER